Cardiolipin Biosynthesis CL(18:2(9Z,11Z)/18:1(9Z)/18:2(9Z,11Z)/18:2(9Z,12Z)) (SMP0294075)

Organism: Mus musculus
Category: Metabolite Pathway / Metabolic

Reactions among these elements
1. Dihydroxyacetone phosphate + NADH => Glycerol 3-phosphate + NAD; enzyme: Glycerol-3-phosphate dehydrogenase [NAD(+)], cytoplasmic (Gpd1)

Proteins
Glycerol-3-phosphate dehydrogenase [NAD(+)], cytoplasmic (Gpd1, P13707); Glycerol-3-phosphate dehydrogenase [NAD(+)], cytoplasmic (Gpd1, Q5DTS5); 1-Acyl-sn-glycerol-3-phosphate acyltransferase epsilon (Agpat5, Q9D1E8); 1-acyl-sn-glycerol-3-phosphate acyltransferase epsilon (Agpat5, Q8CGN6); Phosphatidate cytidylyltransferase 2 (Cds2, Q99L43); Phosphatidate cytidylyltransferase 2 (Cds2, Q6NSU1); CDP-diacylglycerol--glycerol-3-phosphate 3-phosphatidyltransferase, mitochondrial (Pgs1, Q8BHF7); CDP-diacylglycerol--glycerol-3-phosphate 3-phosphatidyltransferase, mitochondrial (Pgs1, Q8R4R7); Phosphatidylglycerophosphatase and protein-tyrosine phosphatase 1 (Ptpmt1, Q66GT5); Phosphatidylglycerophosphatase and protein-tyrosine phosphatase 1 (Ptpmt1, Q9D622); Glycerol-3-phosphate acyltransferase

Genes in the diagram
Gpam

Metabolites
(9Z,11Z)-Octadecadienoyl-CoA; Coenzyme A; Cytidine monophosphate; Cytidine triphosphate; Dihydroxyacetone phosphate; Glycerol 3-phosphate; Hydrogen Ion; NAD; NADH; Oleoyl-CoA; PG(16:0/16:0); Phosphate; Pyrophosphate; Water

Description
Cardiolipin (CL) is an important component of the inner mitochondrial membrane where it constitutes about 20% of the total lipid composition. It is essential for the optimal function of numerous enzymes that are involved in mitochondrial energy metabolism (Wikipedia). Cardiolipin biosynthesis occurs mainly in the mitochondria, but there also exists an alternative synthesis route for CDP-diacylglycerol that takes place in the endoplasmic reticulum. This second route may supplement this pathway. All membrane-localized enzymes are coloured dark green in the image. First, dihydroxyacetone phosphate (or glycerone phosphate) from glycolysis is used by the cytosolic enzyme glycerol-3-phosphate dehydrogenase [NAD(+)] to synthesize sn-glycerol 3-phosphate. Second, the mitochondrial outer membrane enzyme glycerol-3-phosphate acyltransferase esterifies an acyl-group to the sn-1 position of sn-glycerol 3-phosphate to form 1-acyl-sn-glycerol 3-phosphate (lysophosphatidic acid or LPA). Third, the enzyme 1-acyl-sn-glycerol-3-phosphate acyltransferase converts LPA into phosphatidic acid (PA or 1,2-diacyl-sn-glycerol 3-phosphate) by esterifying an acyl-group to the sn-2 position of the glycerol backbone. PA is then transferred to the inner mitochondrial membrane to continue cardiolipin synthesis. Fourth, magnesium-dependent phosphatidate cytidylyltransferase catalyzes the conversion of PA into CDP-diacylglycerol. Fifth, CDP-diacylglycerol--glycerol-3-phosphate 3-phosphatidyltransferase synthesizes phosphatidylglycerophosphate (PGP). Sixth, phosphatidylglycerophosphatase and protein-tyrosine phosphatase dephosphorylates PGP to form phosphatidylglycerol (PG). Last, cardiolipin synthase catalyzes the synthesis of cardiolipin by transferring a phosphatidyl group from a second CDP-diacylglycerol to PG. It requires a divalent metal cation cofactor.

References
PMID 3027100, PMID 3755721, PMID 3015943, PMID 1721057, PMID 16682971, PMID 16141072